Carotenoid biosynthesis in an organism or community that the file does not name
Subsystem of ModelinRefCondition_ade (SystemsBioinformatics/cbmpy), a genome-scale metabolic model of an organism or community that the file does not name. It holds 13 reactions.
The model file names no subsystems; reactions are grouped by the subsystem or pathway that their identifiers have in BiGG, VMH, KEGG or MetaCyc, so a group may be only a fragment of its pathway.

- 2 Geranylgeranyl diphosphate -> Diphosphate + Prephytoene diphosphate in the cytosol. Geranylgeranyl-diphosphate_geranylgeranyl-diphosphate geranylgeranyltransferase (EC 2.5.1.32, 2.5.1.99), no gene assigned.
- Prephytoene diphosphate -> Diphosphate + Phytoene in the cytosol. prephytoene diphosphate_geranylgeranyl-diphosphategeranylgeranyltransferase, no gene assigned.
- Nicotinamide adenine dinucleotide + Phytoene -> H+ + Nicotinamide adenine dinucleotide - reduced + Phytofluene in the cytosol. Phytoene dehydrogenase, no gene assigned.
- Nicotinamide adenine dinucleotide phosphate + Phytofluene -> H+ + Nicotinamide adenine dinucleotide phosphate - reduced + zeta-Carotene in the cytosol. Phytofluene dehydrogenase(2), no gene assigned.
- H+ + O2 + Nicotinamide adenine dinucleotide phosphate - reduced + zeta-Carotene -> 2 H2O + Nicotinamide adenine dinucleotide phosphate + Neurosporene in the cytosol. zeta-carotene desaturase, no gene assigned.
- H+ + O2 + Nicotinamide adenine dinucleotide phosphate - reduced + Neurosporene -> 2 H2O + Nicotinamide adenine dinucleotide phosphate + Lycopene in the cytosol. zeta-carotene desaturase(2), no gene assigned.
- Lycopene -> gamma-Carotene in the cytosol. Lycopene cyclase (EC 5.5.1.19), no gene assigned.
- gamma-Carotene -> beta-Carotene in the cytosol. gamma carotene bcyclase (EC 5.5.1.19), no gene assigned.
- O2 + beta-Carotene -> H2O + Echinenone in the cytosol. beta-carotene ketolase (EC 1.13.99, 1.14.99), no gene assigned.
- H+ + O2 + Nicotinamide adenine dinucleotide phosphate - reduced + beta-Carotene -> H2O + Nicotinamide adenine dinucleotide phosphate + beta-Cryptoxanthin in the cytosol. beta-carotene hydroxylase, no gene assigned.
- H+ + O2 + Nicotinamide adenine dinucleotide phosphate - reduced + beta-Cryptoxanthin -> H2O + Nicotinamide adenine dinucleotide phosphate + Zeaxanthin in the cytosol. beta-carotene hydroxylase, no gene assigned.
- Nicotinamide adenine dinucleotide + Phytofluene -> H+ + Nicotinamide adenine dinucleotide - reduced + zeta-Carotene in the cytosol. Phytofluene dehydrogenase, no gene assigned.
- Nicotinamide adenine dinucleotide phosphate + Phytoene -> H+ + Nicotinamide adenine dinucleotide phosphate - reduced + Phytofluene in the cytosol. Phytoene dehydrogenase(2), no gene assigned.